A KEGG organism pathway
Organism: Thermosynechococcus sp. NK55 (Prokaryotes > Bacteria > Cyanobacteriota > Thermosynechococcus)
Projected from a reference pathway through KEGG orthologs, so not all of it need apply to this organism.

[Reaction sequence 1 (genes listed for only part of it)]
1) CO2 + D-Ribulose 1,5-bisphosphate <=> 3-Phospho-D-glycerate. D-Ribulose 1,5-bisphosphate + CO2 + H2O <=> 2 3-Phospho-D-glycerate (R00024, EC 4.1.1.39). Catalysed by ribulose-bisphosphate carboxylase large chain: rbcL (NK55_04170); ribulose-bisphosphate carboxylase small chain: rbcS (NK55_04160).
2) 3-Phospho-D-glycerate <=> 3-Phospho-D-glyceroyl phosphate. ATP + 3-Phospho-D-glycerate <=> ADP + 3-Phospho-D-glyceroyl phosphate (R01512, EC 2.7.2.3). Catalysed by phosphoglycerate kinase: pgk (NK55_07935).
3) 3-Phospho-D-glyceroyl phosphate <=> D-Glyceraldehyde 3-phosphate. D-Glyceraldehyde 3-phosphate + Orthophosphate + NAD+ <=> 3-Phospho-D-glyceroyl phosphate + NADH + H+ (R01061, EC 1.2.1.12, 1.2.1.59). Catalysed by glyceraldehyde 3-phosphate dehydrogenase (phosphorylating): gap1 (NK55_09295); glyceraldehyde-3-phosphate dehydrogenase (NAD(P)+) (phosphorylating): gap2 (NK55_02785). Alternatively: D-Glyceraldehyde 3-phosphate + Orthophosphate + NADP+ <=> 3-Phospho-D-glyceroyl phosphate + NADPH + H+ (R01063, EC 1.2.1.59). Catalysed by glyceraldehyde-3-phosphate dehydrogenase (NAD(P)+) (phosphorylating): gap2.
4) D-Glyceraldehyde 3-phosphate <=> Glycerone phosphate (R01015, EC 5.3.1.1). Catalysed by triosephosphate isomerase (TIM): tpiA (NK55_11410).
5) D-Glyceraldehyde 3-phosphate + Glycerone phosphate <=> D-Fructose 1,6-bisphosphate. D-Fructose 1,6-bisphosphate <=> Glycerone phosphate + D-Glyceraldehyde 3-phosphate (R01068, EC 4.1.2.13). Catalysed by fructose-bisphosphate aldolase, class II: fbaA (NK55_03565).
6) D-Fructose 1,6-bisphosphate <=> D-Fructose 6-phosphate. D-Fructose 1,6-bisphosphate + H2O <=> D-Fructose 6-phosphate + Orthophosphate (R00762, EC 3.1.3.11). Catalysed by fructose-1,6-bisphosphatase I: fbp (NK55_11715).
7) D-Fructose 6-phosphate + D-Glyceraldehyde 3-phosphate <=> D-Erythrose 4-phosphate + D-Xylulose 5-phosphate (R01067, EC 2.2.1.1). Catalysed by transketolase: tkt (NK55_06020).
8) D-Erythrose 4-phosphate + Glycerone phosphate <=> Sedoheptulose 1,7-bisphosphate. Sedoheptulose 1,7-bisphosphate <=> Glycerone phosphate + D-Erythrose 4-phosphate (R01829, EC 4.1.2.13). Catalysed by fructose-bisphosphate aldolase, class II: fbaA.
9) From the product of step 7: D-Erythrose 4-phosphate + D-Fructose 6-phosphate <=> Sedoheptulose 7-phosphate + D-Glyceraldehyde 3-phosphate. Sedoheptulose 7-phosphate + D-Glyceraldehyde 3-phosphate <=> D-Erythrose 4-phosphate + D-Fructose 6-phosphate (R08575, EC 2.2.1.2). Catalysed by transaldolase: talB (NK55_07170).
10) From the product of step 8: Sedoheptulose 1,7-bisphosphate <=> Sedoheptulose 7-phosphate. Reaction R01845. No gene is listed for this step.
11) Sedoheptulose 7-phosphate + D-Glyceraldehyde 3-phosphate <=> D-Ribose 5-phosphate + D-Xylulose 5-phosphate (R01641, EC 2.2.1.1). Catalysed by transketolase: tkt.
12) D-Ribose 5-phosphate <=> D-Ribulose 5-phosphate (R01056, EC 5.3.1.6). Catalysed by ribose 5-phosphate isomerase A: rpiA (NK55_03395).
13) From the product of step 11: D-Xylulose 5-phosphate <=> D-Ribulose 5-phosphate. D-Ribulose 5-phosphate <=> D-Xylulose 5-phosphate (R01529, EC 5.1.3.1). Catalysed by ribulose-phosphate 3-epimerase: rpe (NK55_08755).
14) D-Ribulose 5-phosphate <=> D-Ribulose 1,5-bisphosphate. ATP + D-Ribulose 5-phosphate <=> ADP + D-Ribulose 1,5-bisphosphate (R01523, EC 2.7.1.19). Catalysed by phosphoribulokinase: prk (NK55_06240).

[Reaction sequence 2]
1) beta-D-Glucose 6-phosphate <=> D-Glucono-1,5-lactone 6-phosphate. beta-D-Glucose 6-phosphate + NADP+ <=> D-Glucono-1,5-lactone 6-phosphate + NADPH + H+ (R02736, EC 1.1.1.363, 1.1.1.49). Catalysed by glucose-6-phosphate 1-dehydrogenase: zwf (NK55_11710). Alternatively: beta-D-Glucose 6-phosphate + NAD+ <=> D-Glucono-1,5-lactone 6-phosphate + NADH + H+ (R10907, EC 1.1.1.363). Catalysed by glucose-6-phosphate 1-dehydrogenase: zwf.
2) D-Glucono-1,5-lactone 6-phosphate <=> 6-Phospho-D-gluconate. D-Glucono-1,5-lactone 6-phosphate + H2O <=> 6-Phospho-D-gluconate (R02035, EC 3.1.1.31). Catalysed by 6-phosphogluconolactonase: pgl (NK55_01775).
3) 6-Phospho-D-gluconate <=> D-Ribulose 5-phosphate. 6-Phospho-D-gluconate + NADP+ <=> D-Ribulose 5-phosphate + CO2 + NADPH + H+ (R01528, EC 1.1.1.44). Catalysed by 6-phosphogluconate dehydrogenase: gnd (NK55_11860). Alternatively: 6-Phospho-D-gluconate + NAD+ <=> D-Ribulose 5-phosphate + CO2 + NADH + H+ (R10221, EC 1.1.1.343). Catalysed by 6-phosphogluconate dehydrogenase: gnd.
4) D-Ribulose 5-phosphate <=> D-Xylulose 5-phosphate. Reaction R01529 (rpe), as in step 13 of reaction sequence 1.
5) From the product of step 3: D-Ribulose 5-phosphate <=> D-Ribose 5-phosphate. Reaction R01056 (rpiA), as in step 12 of reaction sequence 1.
6) D-Ribose 5-phosphate + D-Xylulose 5-phosphate <=> Sedoheptulose 7-phosphate + D-Glyceraldehyde 3-phosphate. Reaction R01641 (tkt), as in step 11 of reaction sequence 1.
7) Sedoheptulose 7-phosphate + D-Glyceraldehyde 3-phosphate <=> D-Erythrose 4-phosphate + D-Fructose 6-phosphate. Reaction R08575 (talB), as in step 9 of reaction sequence 1.
8) D-Erythrose 4-phosphate + D-Xylulose 5-phosphate <=> D-Fructose 6-phosphate + D-Glyceraldehyde 3-phosphate. Reaction R01067 (tkt), as in step 7 of reaction sequence 1.
9) D-Fructose 6-phosphate <=> alpha-D-Glucose 6-phosphate. alpha-D-Glucose 6-phosphate <=> D-Fructose 6-phosphate (R13199, EC 5.3.1.9). Catalysed by glucose-6-phosphate isomerase: pgi (NK55_10095).
10) alpha-D-Glucose 6-phosphate <=> beta-D-Glucose 6-phosphate (R02739, EC 5.3.1.9). Catalysed by glucose-6-phosphate isomerase: pgi.

[Reaction sequence 3]
1) Nitrate <=> Nitrite. Nitrite + H2O + 2 Oxidized ferredoxin <=> Nitrate + 2 Reduced ferredoxin (R00791, EC 1.7.7.2). Catalysed by ferredoxin-nitrate reductase: narB (NK55_02245).
2) Nitrite <=> Ammonia. Ammonia + 2 H2O + 6 Oxidized ferredoxin <=> Nitrite + 6 Reduced ferredoxin + 6 H+ (R00790, EC 1.7.7.1). Catalysed by ferredoxin-nitrite reductase: nirA (NK55_02220).

[Reaction sequence 4 (genes listed for only part of it)]
1) Sulfate <=> Adenylyl sulfate. ATP + Sulfate <=> Diphosphate + Adenylyl sulfate (R00529, EC 2.7.7.4). Catalysed by sulfate adenylyltransferase: sat (NK55_01935).
2) Adenylyl sulfate <=> 3'-Phosphoadenylyl sulfate. Reaction R00509. No gene is listed for this step.
3) 3'-Phosphoadenylyl sulfate <=> Sulfite. Thioredoxin + 3'-Phosphoadenylyl sulfate <=> Thioredoxin disulfide + Sulfite + Adenosine 3',5'-bisphosphate (R02021, EC 1.8.4.8). Catalysed by phosphoadenosine phosphosulfate reductase: cysH (NK55_01980).
4) Sulfite <=> Hydrogen sulfide. Hydrogen sulfide + 6 Oxidized ferredoxin + 3 H2O <=> Sulfite + 6 Reduced ferredoxin + 6 H+ (R00859, EC 1.8.7.1). Catalysed by sulfite reductase (ferredoxin): sir (NK55_00370).

[Further reactions]
  Acetyl-CoA <=> Malonyl-CoA. ATP + Acetyl-CoA + HCO3- <=> ADP + Orthophosphate + Malonyl-CoA (R00742, EC 6.4.1.2). Catalysed by acetyl-CoA carboxylase, biotin carboxylase subunit: accC (NK55_05710); acetyl-CoA carboxylase carboxyl transferase subunit alpha: accA (NK55_03195); acetyl-CoA carboxylase carboxyl transferase subunit beta: accD (NK55_04850); acetyl-CoA carboxylase biotin carboxyl carrier protein: accB (NK55_03280).
  Succinate <=> Fumarate. Quinone + Succinate <=> Hydroquinone + Fumarate (R02164, EC 1.3.5.1). Catalysed by succinate dehydrogenase flavoprotein subunit: sdhA (NK55_02345); succinate dehydrogenase iron-sulfur subunit: sdhB (NK55_05430); succinate dehydrogenase cytochrome b subunit: hdrB (NK55_11460).
  Fumarate <=> (S)-Malate. (S)-Malate <=> Fumarate + H2O (R01082, EC 4.2.1.2). Catalysed by fumarate hydratase, class II: fumC (NK55_04295).
  Acetaldehyde <=> Acetyl-CoA. Acetaldehyde + CoA + NAD+ <=> Acetyl-CoA + NADH + H+ (R00228, EC 1.2.1.10). Catalysed by acetaldehyde dehydrogenase / alcohol dehydrogenase: NK55_00915.
  Pyruvate <=> Phosphoenolpyruvate. ATP + Pyruvate + H2O <=> AMP + Phosphoenolpyruvate + Orthophosphate (R00199, EC 2.7.9.2). Catalysed by pyruvate, water dikinase: ppsA (NK55_10345), NK55_11895.
  Phosphoenolpyruvate <=> Oxaloacetate. Orthophosphate + Oxaloacetate <=> H2O + Phosphoenolpyruvate + CO2 (R00345, EC 4.1.1.31). Catalysed by phosphoenolpyruvate carboxylase: pepC (NK55_06230).
  Isocitrate <=> cis-Aconitate. Isocitrate <=> cis-Aconitate + H2O (R01900, EC 4.2.1.3). Catalysed by aconitate hydratase 2 / 2-methylisocitrate dehydratase: acnB (NK55_01260).
  cis-Aconitate <=> Citrate. Citrate <=> cis-Aconitate + H2O (R01325, EC 4.2.1.3). Catalysed by aconitate hydratase 2 / 2-methylisocitrate dehydratase: acnB.
  Oxaloacetate + Acetyl-CoA <=> Citrate. Citrate + CoA <=> Acetyl-CoA + H2O + Oxaloacetate (R00351, EC 2.3.3.5). Catalysed by 2-methylcitrate synthase: gltA (NK55_02200).
  5-Oxopentanoate <=> Glutarate. 5-Oxopentanoate + NAD+ + H2O <=> Glutarate + NADH + H+ (R02401, EC 1.2.1.20). Catalysed by succinate-semialdehyde dehydrogenase / glutarate-semialdehyde dehydrogenase: yneI (NK55_00935).
  Glycine <=> L-Serine. 5,10-Methylenetetrahydrofolate + Glycine + H2O <=> Tetrahydrofolate + L-Serine (R00945, EC 2.1.2.1). Catalysed by glycine hydroxymethyltransferase: glyA (NK55_07305).
  2-Phospho-D-glycerate <=> Phosphoenolpyruvate. 2-Phospho-D-glycerate <=> Phosphoenolpyruvate + H2O (R00658, EC 4.2.1.11). Catalysed by enolase 1/2/3: eno (NK55_01405).
  Acetate <=> Acetyl phosphate. ATP + Acetate <=> ADP + Acetyl phosphate (R00315, EC 2.7.2.1). Catalysed by acetate kinase: ackA (NK55_08900).
  Acetate <=> Acetyl-CoA. ATP + Acetate + CoA <=> AMP + Diphosphate + Acetyl-CoA (R00235, EC 6.2.1.1). Catalysed by acetyl-CoA synthetase: acsA (NK55_11010).
  10-Formyltetrahydrofolate <=> 5,10-Methenyltetrahydrofolate. 5,10-Methenyltetrahydrofolate + H2O <=> 10-Formyltetrahydrofolate + H+ (R01655, EC 3.5.4.9). Catalysed by methylenetetrahydrofolate dehydrogenase (NADP+) / methenyltetrahydrofolate cyclohydrolase: folD (NK55_09390).
  5,10-Methenyltetrahydrofolate <=> 5,10-Methylenetetrahydrofolate. 5,10-Methylenetetrahydrofolate + NADP+ <=> 5,10-Methenyltetrahydrofolate + NADPH (R01220, EC 1.5.1.5). Catalysed by methylenetetrahydrofolate dehydrogenase (NADP+) / methenyltetrahydrofolate cyclohydrolase: folD.
  5,10-Methylenetetrahydrofolate <=> 5-Methyltetrahydrofolate. 5-Methyltetrahydrofolate + NAD+ <=> 5,10-Methylenetetrahydrofolate + NADH + H+ (R07168, EC 1.5.1.54). Catalysed by methylenetetrahydrofolate reductase (NADH): metF (NK55_05510).
  5-Amino-6-(1-D-ribitylamino)uracil <=> 5-Amino-5-(4-hydroxybenzyl)-6-(D-ribitylimino)-5,6-dihydrouracil. 5-Amino-6-(1-D-ribitylamino)uracil + L-Tyrosine + S-Adenosyl-L-methionine <=> 5-Amino-5-(4-hydroxybenzyl)-6-(D-ribitylimino)-5,6-dihydrouracil + Iminoglycine + L-Methionine + 5'-Deoxyadenosine (R12161, EC 2.5.1.147). Catalysed by 5-amino-6-(D-ribitylamino)uracil---L-tyrosine 4-hydroxyphenyl transferase: cofH (NK55_04740).
  5-Amino-5-(4-hydroxybenzyl)-6-(D-ribitylimino)-5,6-dihydrouracil <=> 7,8-Didemethyl-8-hydroxy-5-deazariboflavin. 5-Amino-5-(4-hydroxybenzyl)-6-(D-ribitylimino)-5,6-dihydrouracil + S-Adenosyl-L-methionine <=> 7,8-Didemethyl-8-hydroxy-5-deazariboflavin + Ammonia + L-Methionine + 5'-Deoxyadenosine (R12162, EC 4.3.1.32). Catalysed by 7,8-didemethyl-8-hydroxy-5-deazariboflavin synthase: cofG (NK55_04200).
  (2R)-O-Phospho-3-sulfolactate <=> (2R)-3-Sulfolactate. (2R)-O-Phospho-3-sulfolactate + H2O <=> (2R)-3-Sulfolactate + Orthophosphate (R05789, EC 3.1.3.71). Catalysed by 2-phosphosulfolactate phosphatase: comB (NK55_06840).
  L-Aspartate <=> 4-Phospho-L-aspartate. ATP + L-Aspartate <=> ADP + 4-Phospho-L-aspartate (R00480, EC 2.7.2.4). Catalysed by aspartate kinase: lysC (NK55_05840).
  4-Phospho-L-aspartate <=> L-Aspartate 4-semialdehyde. L-Aspartate 4-semialdehyde + Orthophosphate + NADP+ <=> 4-Phospho-L-aspartate + NADPH + H+ (R02291, EC 1.2.1.11). Catalysed by aspartate-semialdehyde dehydrogenase: asd (NK55_09560).
  2-Dehydro-3-deoxy-6-phospho-D-gluconate <=> Pyruvate + D-Glyceraldehyde 3-phosphate. 2-Dehydro-3-deoxy-6-phospho-D-gluconate <=> D-Glyceraldehyde 3-phosphate + Pyruvate (R05605, EC 4.1.2.14). Catalysed by 2-dehydro-3-deoxyphosphogluconate aldolase / (4S)-4-hydroxy-2-oxoglutarate aldolase: eda-2 (NK55_06360).
  D-Fructose 6-phosphate <=> D-Fructose 1,6-bisphosphate. ATP + D-Fructose 6-phosphate <=> ADP + D-Fructose 1,6-bisphosphate (R00756, EC 2.7.1.11). Catalysed by ATP-dependent phosphofructokinase / diphosphate-dependent phosphofructokinase: pfk (NK55_03165).
  (Z)-But-2-ene-1,2,3-tricarboxylate <=> (2S,3R)-3-Hydroxybutane-1,2,3-tricarboxylate. (2S,3R)-3-Hydroxybutane-1,2,3-tricarboxylate <=> (Z)-But-2-ene-1,2,3-tricarboxylate + H2O (R04425, EC 4.2.1.99). Catalysed by aconitate hydratase 2 / 2-methylisocitrate dehydratase: acnB.
  Glycolate <=> Glyoxylate. Glycolate + Oxygen <=> Glyoxylate + Hydrogen peroxide (R00475, EC 1.1.3.15). Catalysed by glycolate dehydrogenase FAD-linked subunit: glcD (NK55_04585); glycolate dehydrogenase FAD-binding subunit: glcE (NK55_04955); glycolate dehydrogenase iron-sulfur subunit: glcF (NK55_04945).
  Glycolate <=> Glyoxylate. Glycolate + Acceptor <=> Glyoxylate + Reduced acceptor (R00476, EC 1.1.99.14). Catalysed by glycolate dehydrogenase FAD-linked subunit: glcD; glycolate dehydrogenase FAD-binding subunit: glcE; glycolate dehydrogenase iron-sulfur subunit: glcF.
  Pyruvate <=> Phosphoenolpyruvate. ATP + Pyruvate <=> ADP + Phosphoenolpyruvate (R00200, EC 2.7.1.40). Catalysed by pyruvate kinase: pykF (NK55_02175), pykA (NK55_07970), NK55_11590.
  Pyruvate <=> Acetyl-CoA. Pyruvate + CoA + NAD+ <=> Acetyl-CoA + CO2 + NADH + H+ (R00209, EC 1.2.1.104). Catalysed by pyruvate dehydrogenase E1 component subunit alpha: pdhA (NK55_03480); pyruvate dehydrogenase E1 component subunit beta: pdhB (NK55_01010); dihydrolipoyl dehydrogenase: lpdA (NK55_10915); pyruvate dehydrogenase E2 component (dihydrolipoyllysine-residue acetyltransferase): pdhC (NK55_03260).
  Pyruvate <=> Acetyl-CoA. Acetyl-CoA + Formate <=> CoA + Pyruvate (R00212, EC 2.3.1.54). Catalysed by formate C-acetyltransferase: NK55_11515.
  Succinate semialdehyde <=> Succinate. Succinate semialdehyde + NAD+ + H2O <=> Succinate + NADH + H+ (R00713, EC 1.2.1.16). Catalysed by succinate-semialdehyde dehydrogenase / glutarate-semialdehyde dehydrogenase: yneI.
  Succinate semialdehyde <=> Succinate. Succinate semialdehyde + NADP+ + H2O <=> Succinate + NADPH + H+ (R00714, EC 1.2.1.16, 1.2.1.79). Catalysed by succinate-semialdehyde dehydrogenase / glutarate-semialdehyde dehydrogenase: yneI.
  L-Glutamate <=> L-Glutamine. 2 L-Glutamate + 2 Oxidized ferredoxin <=> L-Glutamine + 2-Oxoglutarate + 2 Reduced ferredoxin + 2 H+ (R00021, EC 1.4.7.1). Catalysed by glutamate synthase (ferredoxin): glsF (NK55_02305).
  2-Oxoglutarate <=> Succinyl-CoA. 2-Oxoglutarate + CoA + NAD+ <=> Succinyl-CoA + CO2 + NADH + H+ (R08549, EC 1.2.1.105). Catalysed by dihydrolipoyl dehydrogenase: lpdA.
  L-Glutamate <=> L-Glutamyl-tRNA(Glu). tRNA(Glu) + L-Glutamate + ATP <=> L-Glutamyl-tRNA(Glu) + Diphosphate + AMP (R05578, EC 6.1.1.17). Catalysed by glutamyl-tRNA synthetase: gltX (NK55_08690).
  L-Glutamyl-tRNA(Glu) <=> (S)-4-Amino-5-oxopentanoate. L-Glutamyl-tRNA(Glu) + NADPH + H+ <=> (S)-4-Amino-5-oxopentanoate + tRNA(Glu) + NADP+ (R04109, EC 1.2.1.70). Catalysed by glutamyl-tRNA reductase: hemA (NK55_05330).
  (S)-4-Amino-5-oxopentanoate <=> 5-Aminolevulinate. 5-Aminolevulinate <=> (S)-4-Amino-5-oxopentanoate (R02272, EC 5.4.3.8). Catalysed by glutamate-1-semialdehyde 2,1-aminomutase: hemL (NK55_08555).
  5-Aminolevulinate <=> Porphobilinogen. 2 5-Aminolevulinate <=> Porphobilinogen + 2 H2O (R00036, EC 4.2.1.24). Catalysed by porphobilinogen synthase: hemB (NK55_06930).
  Porphobilinogen <=> Hydroxymethylbilane. 4 Porphobilinogen + H2O <=> Hydroxymethylbilane + 4 Ammonia (R00084, EC 2.5.1.61). Catalysed by hydroxymethylbilane synthase: hemC (NK55_04865).
  Hydroxymethylbilane <=> Uroporphyrinogen III. Hydroxymethylbilane <=> Uroporphyrinogen III + H2O (R03165, EC 4.2.1.75). Catalysed by uroporphyrinogen III methyltransferase / synthase: cysG_hemD (NK55_07430).
  Uroporphyrinogen III <=> Precorrin 2. 2 S-Adenosyl-L-methionine + Uroporphyrinogen III <=> 2 S-Adenosyl-L-homocysteine + Precorrin 2 (R03194, EC 2.1.1.107). Catalysed by uroporphyrinogen III methyltransferase / synthase: cysG_hemD.
  Isocitrate <=> 2-Oxoglutarate. Isocitrate + NAD+ <=> 2-Oxoglutarate + CO2 + NADH + H+ (R00709, EC 1.1.1.41). Catalysed by isocitrate dehydrogenase (NAD+): NK55_00535.
  3-Phospho-D-glycerate <=> 3-Phosphonooxypyruvate. 3-Phospho-D-glycerate + NAD+ <=> 3-Phosphonooxypyruvate + NADH + H+ (R01513, EC 1.1.1.95). Catalysed by D-3-phosphoglycerate dehydrogenase / 2-oxoglutarate reductase: serA (NK55_00440).
  D-Fructose 6-phosphate <=> D-Erythrose 4-phosphate. D-Fructose 6-phosphate + Orthophosphate <=> Acetyl phosphate + D-Erythrose 4-phosphate + H2O (R00761, EC 4.1.2.22). Catalysed by xylulose-5-phosphate/fructose-6-phosphate phosphoketolase: NK55_03705.
  D-Fructose 6-phosphate <=> D-Fructose 1,6-bisphosphate. Diphosphate + D-Fructose 6-phosphate <=> Orthophosphate + D-Fructose 1,6-bisphosphate (R00764, EC 2.7.1.90). Catalysed by ATP-dependent phosphofructokinase / diphosphate-dependent phosphofructokinase: pfk.
  D-Ribose 5-phosphate <=> 5-Phospho-alpha-D-ribose 1-diphosphate. ATP + D-Ribose 5-phosphate <=> AMP + 5-Phospho-alpha-D-ribose 1-diphosphate (R01049, EC 2.7.6.1). Catalysed by ribose-phosphate pyrophosphokinase: prsA (NK55_04365).
  L-Serine <=> O-Acetyl-L-serine. L-Serine + Acetyl-CoA <=> O-Acetyl-L-serine + CoA (R00586, EC 2.3.1.30). Catalysed by serine O-acetyltransferase: cysE (NK55_10835).
  Hydrogen sulfide + O-Acetyl-L-serine <=> Acetate + L-Cysteine. O-Acetyl-L-serine + Hydrogen sulfide <=> L-Cysteine + Acetate (R00897, EC 2.5.1.47). Catalysed by cysteine synthase: cysK (NK55_08680).
  L-Serine <=> 5,10-Methylenetetrahydromethanopterin. L-Serine + 5,6,7,8-Tetrahydromethanopterin <=> 5,10-Methylenetetrahydromethanopterin + Glycine + H2O (R09099, EC 2.1.2.1). Catalysed by glycine hydroxymethyltransferase: glyA.
  2-Phospho-D-glycerate <=> 3-Phospho-D-glycerate (R01518, EC 5.4.2.12). Catalysed by 2,3-bisphosphoglycerate-independent phosphoglycerate mutase: gpm (NK55_09975).
  alpha-D-Glucose 6-phosphate <=> beta-D-Fructose 6-phosphate (R02740, EC 5.3.1.9). Catalysed by glucose-6-phosphate isomerase: pgi.
  4-Hydroxybenzoate <=> Phenol. 4-Hydroxybenzoate <=> Phenol + CO2 (R01238, EC 4.1.1.61). Catalysed by flavin prenyltransferase: ubiX (NK55_02000).
  L-Aspartate 4-semialdehyde <=> (2S,4S)-4-Hydroxy-2,3,4,5-tetrahydrodipicolinate. L-Aspartate 4-semialdehyde + Pyruvate <=> (2S,4S)-4-Hydroxy-2,3,4,5-tetrahydrodipicolinate + H2O (R10147, EC 4.3.3.7). Catalysed by 4-hydroxy-tetrahydrodipicolinate synthase: dapA (NK55_03900).
  Urea <=> HCO3- + Ammonia. Urea + 2 H2O <=> HCO3- + 2 Ammonia (R13420, EC 3.5.1.5). Catalysed by urease subunit alpha: ureC (NK55_09465); urease subunit beta: ureB (NK55_00415); urease subunit gamma: ureA (NK55_11465).
  Ammonia <=> L-Glutamine. ATP + L-Glutamate + Ammonia <=> ADP + Orthophosphate + L-Glutamine (R00253, EC 6.3.1.2). Catalysed by glutamine synthetase: glnA (NK55_04785).
  3'-Phosphoadenylyl sulfate <=> Adenylyl sulfate. 3'-Phosphoadenylyl sulfate + H2O <=> Adenylyl sulfate + Orthophosphate (R00508, EC 3.1.3.7). Catalysed by 3'(2'), 5'-bisphosphate nucleotidase: cysQ (NK55_04820), NK55_11205.
  Hydrogen sulfide <=> Polysulfide. n Hydrogen sulfide + n Quinone <=> Polysulfide + n Hydroquinone (R10152, EC 1.8.5.4). Catalysed by sulfide:quinone oxidoreductase: sqr (NK55_00615).
  Thiosulfate <=> Sulfite. Thiosulfate + Cyanide ion <=> Sulfite + Thiocyanate (R01931, EC 2.8.1.1). Catalysed by thiosulfate/3-mercaptopyruvate sulfurtransferase: NK55_09005.
  UDP-glucose <=> UDP-glucuronate. UDP-glucose + H2O + 2 NAD+ <=> UDP-glucuronate + 2 NADH + 2 H+ (R00286, EC 1.1.1.22). Catalysed by UDPglucose 6-dehydrogenase: ugdH (NK55_01380).
  (R)-Lactate <=> Pyruvate. (R)-Lactate + NAD+ <=> Pyruvate + NADH + H+ (R00704, EC 1.1.1.28). Catalysed by D-lactate dehydrogenase: ldhA (NK55_10065).
  Ethanol <=> Acetaldehyde. Ethanol + NAD+ <=> Acetaldehyde + NADH + H+ (R00754, EC 1.1.1.1). Catalysed by acetaldehyde dehydrogenase / alcohol dehydrogenase: NK55_00915.
  D-Fructose 1-phosphate <=> Glycerone phosphate. D-Fructose 1-phosphate <=> Glycerone phosphate + D-Glyceraldehyde (R02568, EC 4.1.2.13). Catalysed by fructose-bisphosphate aldolase, class II: fbaA.
  beta-D-Glucose <=> beta-D-Glucose 6-phosphate. ATP + beta-D-Glucose <=> ADP + beta-D-Glucose 6-phosphate (R01600, EC 2.7.1.2). Catalysed by glucokinase: glcK-1 (NK55_04120).
  alpha-D-Glucose <=> alpha-D-Glucose 6-phosphate. ATP + alpha-D-Glucose <=> ADP + alpha-D-Glucose 6-phosphate (R01786, EC 2.7.1.2). Catalysed by glucokinase: glcK-1.
  D-Glucose 1-phosphate <=> alpha-D-Glucose 6-phosphate (R00959, EC 5.4.2.2). Catalysed by phosphoglucomutase: pgm (NK55_06580).
  Butanal <=> Butanoyl-CoA. Butanal + CoA + NAD+ <=> Butanoyl-CoA + NADH + H+ (R01172, EC 1.2.1.10). Catalysed by acetaldehyde dehydrogenase / alcohol dehydrogenase: NK55_00915.
  Pyridoxamine <=> Pyridoxal. Pyridoxamine + H2O + Oxygen <=> Pyridoxal + Ammonia + Hydrogen peroxide (R01710, EC 1.4.3.5). Catalysed by pyridoxamine 5'-phosphate oxidase: pdxH (NK55_00410).
  Pyridoxine <=> Pyridoxal. Pyridoxine + Oxygen <=> Pyridoxal + Hydrogen peroxide (R01711, EC 1.4.3.5). Catalysed by pyridoxamine 5'-phosphate oxidase: pdxH.
  L-Homoserine <=> O-Phospho-L-homoserine. ATP + L-Homoserine <=> ADP + O-Phospho-L-homoserine (R01771, EC 2.7.1.39). Catalysed by homoserine kinase: thrB (NK55_05485).
  O-Phospho-L-homoserine <=> L-Threonine. O-Phospho-L-homoserine + H2O <=> L-Threonine + Orthophosphate (R01466, EC 4.2.3.1). Catalysed by threonine synthase: thrC (NK55_03925), thrCII (NK55_11470).
  L-Homoserine <=> L-Aspartate 4-semialdehyde. L-Homoserine + NAD+ <=> L-Aspartate 4-semialdehyde + NADH + H+ (R01773, EC 1.1.1.3). Catalysed by homoserine dehydrogenase: thrA (NK55_00675).
  L-Homoserine <=> L-Aspartate 4-semialdehyde. L-Homoserine + NADP+ <=> L-Aspartate 4-semialdehyde + NADPH + H+ (R01775, EC 1.1.1.3). Catalysed by homoserine dehydrogenase: thrA.
  LL-2,6-Diaminoheptanedioate <=> meso-2,6-Diaminoheptanedioate (R02735, EC 5.1.1.7). Catalysed by diaminopimelate epimerase: dapF (NK55_08065).
  meso-2,6-Diaminoheptanedioate <=> L-Lysine. meso-2,6-Diaminoheptanedioate <=> L-Lysine + CO2 (R00451, EC 4.1.1.20). Catalysed by diaminopimelate decarboxylase: lysA (NK55_05465).
  2,3,4,5-Tetrahydrodipicolinate <=> (2S,4S)-4-Hydroxy-2,3,4,5-tetrahydrodipicolinate. 2,3,4,5-Tetrahydrodipicolinate + NAD+ + H2O <=> (2S,4S)-4-Hydroxy-2,3,4,5-tetrahydrodipicolinate + NADH + H+ (R04198, EC 1.17.1.8). Catalysed by 4-hydroxy-tetrahydrodipicolinate reductase: dapB (NK55_06625).
  2,3,4,5-Tetrahydrodipicolinate <=> (2S,4S)-4-Hydroxy-2,3,4,5-tetrahydrodipicolinate. 2,3,4,5-Tetrahydrodipicolinate + NADP+ + H2O <=> (2S,4S)-4-Hydroxy-2,3,4,5-tetrahydrodipicolinate + NADPH + H+ (R04199, EC 1.17.1.8). Catalysed by 4-hydroxy-tetrahydrodipicolinate reductase: dapB.
  Protoanemonin <=> cis-Acetylacrylate. Protoanemonin + H2O <=> cis-Acetylacrylate (R05510, EC 3.1.1.45). Catalysed by carboxymethylenebutenolidase: NK55_02560.
  N-Succinyl-LL-2,6-diaminoheptanedioate <=> N-Succinyl-2-L-amino-6-oxoheptanedioate. N-Succinyl-LL-2,6-diaminoheptanedioate + 2-Oxoglutarate <=> N-Succinyl-2-L-amino-6-oxoheptanedioate + L-Glutamate (R04475, EC 2.6.1.17). Catalysed by acetylornithine/N-succinyldiaminopimelate aminotransferase: argD (NK55_03115).
  cis-4-Carboxymethylenebut-2-en-4-olide <=> 2-Maleylacetate. cis-4-Carboxymethylenebut-2-en-4-olide + H2O <=> 2-Maleylacetate (R03893, EC 3.1.1.45). Catalysed by carboxymethylenebutenolidase: NK55_02560.
  trans-3-Chloro-2-propene-1-ol <=> trans-3-Chloroallyl aldehyde. trans-3-Chloro-2-propene-1-ol + NAD+ <=> trans-3-Chloroallyl aldehyde + NADH + H+ (R05233, EC 1.1.1.1). Catalysed by acetaldehyde dehydrogenase / alcohol dehydrogenase: NK55_00915.
  cis-3-Chloro-2-propene-1-ol <=> cis-3-Chloroallyl aldehyde. cis-3-Chloro-2-propene-1-ol + NAD+ <=> cis-3-Chloroallyl aldehyde + NADH + H+ (R05234, EC 1.1.1.1). Catalysed by acetaldehyde dehydrogenase / alcohol dehydrogenase: NK55_00915.
  cis-2-Chloro-4-carboxymethylenebut-2-en-1,4-olide <=> 2-Chloromaleylacetate. cis-2-Chloro-4-carboxymethylenebut-2-en-1,4-olide + H2O <=> 2-Chloromaleylacetate (R05511, EC 3.1.1.45). Catalysed by carboxymethylenebutenolidase: NK55_02560.
  trans-4-Carboxymethylenebut-2-en-4-olide <=> 2-Maleylacetate. trans-4-Carboxymethylenebut-2-en-4-olide + H2O <=> 2-Maleylacetate (R06838, EC 3.1.1.45). Catalysed by carboxymethylenebutenolidase: NK55_02560.
  2,5-Dichloro-carboxymethylenebut-2-en-4-olide <=> 2,5-Dichloro-4-oxohex-2-enedioate. 2,5-Dichloro-carboxymethylenebut-2-en-4-olide + H2O <=> 2,5-Dichloro-4-oxohex-2-enedioate (R06835, EC 3.1.1.45). Catalysed by carboxymethylenebutenolidase: NK55_02560.
  1-Hydroxymethylnaphthalene <=> 1-Naphthaldehyde. 1-Hydroxymethylnaphthalene + NAD+ <=> 1-Naphthaldehyde + NADH + H+ (R06917, EC 1.1.1.1). Catalysed by acetaldehyde dehydrogenase / alcohol dehydrogenase: NK55_00915.
  (2-Naphthyl)methanol <=> 2-Naphthaldehyde. (2-Naphthyl)methanol + NAD+ <=> 2-Naphthaldehyde + NADH + H+ (R06927, EC 1.1.1.1). Catalysed by acetaldehyde dehydrogenase / alcohol dehydrogenase: NK55_00915.
  5-Fluoromuconolactone <=> 2-Maleylacetate. 5-Fluoromuconolactone + H2O <=> 2-Maleylacetate + Hydrofluoric acid (R08120, EC 3.1.1.45). Catalysed by carboxymethylenebutenolidase: NK55_02560.
  4-Fluoromuconolactone <=> 2-Maleylacetate. 4-Fluoromuconolactone + H2O <=> 2-Maleylacetate + Hydrofluoric acid (R08121, EC 3.1.1.45). Catalysed by carboxymethylenebutenolidase: NK55_02560.
  2,3,5-Trichlorodienelactone <=> 2,3,5-Trichloromaleylacetate. 2,3,5-Trichlorodienelactone + H2O <=> 2,3,5-Trichloromaleylacetate (R09136, EC 3.1.1.45). Catalysed by carboxymethylenebutenolidase: NK55_02560.
  3-Chloro-2-methyldienelactone <=> 3-Chloro-2-methylmaleylacetate. 3-Chloro-2-methyldienelactone + H2O <=> 3-Chloro-2-methylmaleylacetate (R09220, EC 3.1.1.45). Catalysed by carboxymethylenebutenolidase: NK55_02560.
  2-Chloro-5-methyl-cis-dienelactone <=> 2-Chloro-5-methylmaleylacetate. 2-Chloro-5-methyl-cis-dienelactone + H2O <=> 2-Chloro-5-methylmaleylacetate (R09222, EC 3.1.1.45). Catalysed by carboxymethylenebutenolidase: NK55_02560.

The pathway described above: Microbial metabolism in diverse environments - Thermosynechococcus sp. NK55
KEGG pathway thn01120
Class: Pathway map

[Modules complete in this genome]
  Pentose phosphate pathway (Pentose phosphate cycle) (M00004)
  Pentose phosphate pathway, oxidative phase, glucose-6P => ribulose-5P (M00006)
  Pentose phosphate pathway, non-oxidative phase, fructose-6P => ribose-5P (M00007)
  Assimilatory nitrate reduction, nitrate => ammonia (M00531)
  Reductive pentose phosphate cycle (Calvin cycle) (M00165)

[Related pathways]
  Glycolysis / Gluconeogenesis; Citrate cycle (TCA cycle); Pentose phosphate pathway; Fructose and mannose metabolism; Ascorbate and aldarate metabolism; Purine metabolism; Glycine, serine and threonine metabolism; Lysine biosynthesis; Lysine degradation; Tyrosine metabolism; Phenylalanine metabolism; Chlorocyclohexane and chlorobenzene degradation; Fluorobenzoate degradation; Inositol phosphate metabolism; Pyruvate metabolism; Toluene degradation; Chloroalkane and chloroalkene degradation; Naphthalene degradation; Glyoxylate and dicarboxylate metabolism; Methane metabolism; Carbon fixation by Calvin cycle; Other carbon fixation pathways; Vitamin B6 metabolism; Nicotinate and nicotinamide metabolism; Nitrogen metabolism; Sulfur metabolism
